Pathway: Ribosome - Mycobacterium sp. djl-10
KEGG pathway myj03010
Organism: Mycobacterium sp. djl-10 (Prokaryotes > Bacteria > Actinomycetota > Mycobacterium)
The steps and any description are KEGG's general ones. This genome's genes are matched to them by orthology.
Only part of this genome's gene assignments is listed here.
Class: Genetic Information Processing > Translation

Genes
BCA37_07925: 50S ribosomal protein L15 [K02876]
BCA37_07885: 50S ribosomal protein L24 [K02895]
BCA37_05625: 50S ribosomal protein L32 [K02911]
BCA37_07200: 50S ribosomal protein L33 [K02913]
BCA37_30615: 50S ribosomal protein L34 [K02914]
BCA37_08085: 50S ribosomal protein L36 [K02919]
BCA37_12790: 30S ribosomal protein S15 [K02956]
BCA37_12240: 30S ribosomal protein S16 [K02959]
BCA37_21660: 30S ribosomal protein S20 [K02968]
